One subsystem of ecModel_batch (SysBioChalmers/EnzymeConstrained_humanModels), a genome-scale metabolic model of Homo sapiens: 425 reactions and 5 genes (part 2 of 2).

- 7.215e-06 prot_P43155 [extracellular] + pmet_HMR_2735 [mitochondria] => (11Z,14Z,17Z)-eicosatrienoylcarnitine [mitochondria] + CoA [mitochondria]. (No1), encoded by CRAT.
- (11Z,14Z,17Z)-eicosatrienoylcarnitine + CoA => pmet_HMR_2735_REV in the mitochondria. (reversible) (arm), encoded by CRAT or CPT2.
- 7.215e-06 prot_P43155 [extracellular] + pmet_HMR_2735_REV [mitochondria] => (11Z,14Z,17Z)-eicosatrienoyl-CoA [mitochondria] + L-carnitine [mitochondria]. (reversible) (No1), encoded by CRAT.
- 13,16,19-docosatrienoyl-CoA + L-carnitine => pmet_HMR_2738 in the mitochondria. (arm), encoded by CRAT or CPT2.
- 7.215e-06 prot_P43155 [extracellular] + pmet_HMR_2738 [mitochondria] => 13,16,19-docosatrienoylcarnitine [mitochondria] + CoA [mitochondria]. (No1), encoded by CRAT.
- 13,16,19-docosatrienoylcarnitine + CoA => pmet_HMR_2738_REV in the mitochondria. (reversible) (arm), encoded by CRAT or CPT2.
- 7.215e-06 prot_P43155 [extracellular] + pmet_HMR_2738_REV [mitochondria] => 13,16,19-docosatrienoyl-CoA [mitochondria] + L-carnitine [mitochondria]. (reversible) (No1), encoded by CRAT.
- 10,13,16,19-docosatetraenoyl-CoA + L-carnitine => pmet_HMR_2741 in the mitochondria. (arm), encoded by CRAT or CPT2.
- 7.215e-06 prot_P43155 [extracellular] + pmet_HMR_2741 [mitochondria] => 10,13,16,19-docosatetraenoylcarnitine [mitochondria] + CoA [mitochondria]. (No1), encoded by CRAT.
- 10,13,16,19-docosatetraenoylcarnitine + CoA => pmet_HMR_2741_REV in the mitochondria. (reversible) (arm), encoded by CRAT or CPT2.
- 7.215e-06 prot_P43155 [extracellular] + pmet_HMR_2741_REV [mitochondria] => 10,13,16,19-docosatetraenoyl-CoA [mitochondria] + L-carnitine [mitochondria]. (reversible) (No1), encoded by CRAT.
- (7Z,10Z,13Z,16Z)-docosatetraenoyl-CoA + L-carnitine => pmet_HMR_2761 in the mitochondria. (arm), encoded by CRAT or CPT2.
- 7.215e-06 prot_P43155 [extracellular] + pmet_HMR_2761 [mitochondria] => CoA [mitochondria] + ocosatetraenoylcarnitine [mitochondria]. (No1), encoded by CRAT.
- CoA + ocosatetraenoylcarnitine => pmet_HMR_2761_REV in the mitochondria. (reversible) (arm), encoded by CRAT or CPT2.
- 7.215e-06 prot_P43155 [extracellular] + pmet_HMR_2761_REV [mitochondria] => (7Z,10Z,13Z,16Z)-docosatetraenoyl-CoA [mitochondria] + L-carnitine [mitochondria]. (reversible) (No1), encoded by CRAT.
- (4Z,7Z,10Z,13Z,16Z)-docosapentaenoyl-CoA + L-carnitine => pmet_HMR_2766 in the mitochondria. (arm), encoded by CRAT or CPT2.
- 7.215e-06 prot_P43155 [extracellular] + pmet_HMR_2766 [mitochondria] => (4Z,7Z,10Z,13Z,16Z)-docosapentaenoylcarnitine [mitochondria] + CoA [mitochondria]. (No1), encoded by CRAT.
- (4Z,7Z,10Z,13Z,16Z)-docosapentaenoylcarnitine + CoA => pmet_HMR_2766_REV in the mitochondria. (reversible) (arm), encoded by CRAT or CPT2.
- 7.215e-06 prot_P43155 [extracellular] + pmet_HMR_2766_REV [mitochondria] => (4Z,7Z,10Z,13Z,16Z)-docosapentaenoyl-CoA [mitochondria] + L-carnitine [mitochondria]. (reversible) (No1), encoded by CRAT.
- (11Z,14Z)-eicosadienoyl-CoA + L-carnitine => pmet_HMR_2770 in the mitochondria. (arm), encoded by CRAT or CPT2.
- 7.215e-06 prot_P43155 [extracellular] + pmet_HMR_2770 [mitochondria] => CoA [mitochondria] + eicosadienoylcarnitine [mitochondria]. (No1), encoded by CRAT.
- CoA + eicosadienoylcarnitine => pmet_HMR_2770_REV in the mitochondria. (reversible) (arm), encoded by CRAT or CPT2.
- 7.215e-06 prot_P43155 [extracellular] + pmet_HMR_2770_REV [mitochondria] => (11Z,14Z)-eicosadienoyl-CoA [mitochondria] + L-carnitine [mitochondria]. (reversible) (No1), encoded by CRAT.
- (13Z,16Z)-docosadienoyl-CoA + L-carnitine => pmet_HMR_2773 in the mitochondria. (arm), encoded by CRAT or CPT2.
- 7.215e-06 prot_P43155 [extracellular] + pmet_HMR_2773 [mitochondria] => (13Z,16Z)-docosadienoylcarnitine [mitochondria] + CoA [mitochondria] + H+ [mitochondria]. (No1), encoded by CRAT.
- (13Z,16Z)-docosadienoylcarnitine + CoA + H+ => pmet_HMR_2773_REV in the mitochondria. (reversible) (arm), encoded by CRAT or CPT2.
- 7.215e-06 prot_P43155 [extracellular] + pmet_HMR_2773_REV [mitochondria] => (13Z,16Z)-docosadienoyl-CoA [mitochondria] + L-carnitine [mitochondria]. (reversible) (No1), encoded by CRAT.
- 10,13,16-docosatrienoyl-CoA + L-carnitine => pmet_HMR_2776 in the mitochondria. (arm), encoded by CRAT or CPT2.
- 7.215e-06 prot_P43155 [extracellular] + pmet_HMR_2776 [mitochondria] => 10,13,16-docosatrienoylcarnitine [mitochondria] + CoA [mitochondria]. (No1), encoded by CRAT.
- 10,13,16-docosatrienoylcarnitine + CoA => pmet_HMR_2776_REV in the mitochondria. (reversible) (arm), encoded by CRAT or CPT2.
- 7.215e-06 prot_P43155 [extracellular] + pmet_HMR_2776_REV [mitochondria] => 10,13,16-docosatrienoyl-CoA [mitochondria] + L-carnitine [mitochondria]. (reversible) (No1), encoded by CRAT.
- butyryl-CoA + L-carnitine => pmet_HMR_0161_REV in the mitochondria. (reversible) (arm), encoded by CRAT or CPT2.
- 7.215e-06 prot_P43155 [extracellular] + pmet_HMR_0161_REV [mitochondria] => CoA [mitochondria] + O-butanoylcarnitine [mitochondria]. (reversible) (No1), encoded by CRAT.
- CoA + O-butanoylcarnitine => pmet_HMR_0161 in the mitochondria. (arm), encoded by CRAT or CPT2.
- pmet_HMR_0161 [mitochondria] + 7.215e-06 prot_P43155 [extracellular] => butyryl-CoA [mitochondria] + L-carnitine [mitochondria]. (No1), encoded by CRAT.
- L-carnitine [mitochondria] + octanoyl-CoA [mitochondria] + 0.00075689 prot_Q9UKG9 [extracellular] => CoA [mitochondria] + L-octanoylcarnitine [mitochondria]. (reversible) (No1), encoded by CROT.
- L-carnitine [cytosol] + L-octanoylcarnitine [mitochondria] => L-carnitine [mitochondria] + L-octanoylcarnitine [cytosol]. (reversible), encoded by SLC25A20.
- acetyl-CoA + L-carnitine => pmet_HMR_2593_REV in the mitochondria. (reversible) (arm), encoded by CRAT or CPT2.
- 7.215e-06 prot_P43155 [extracellular] + pmet_HMR_2593_REV [mitochondria] => CoA [mitochondria] + O-acetylcarnitine [mitochondria]. (reversible) (No1), encoded by CRAT.
- CoA + O-acetylcarnitine => pmet_HMR_2593 in the mitochondria. (arm), encoded by CRAT or CPT2.
- 7.215e-06 prot_P43155 [extracellular] + pmet_HMR_2593 [mitochondria] => acetyl-CoA [mitochondria] + L-carnitine [mitochondria]. (No1), encoded by CRAT.
- L-carnitine + propanoyl-CoA => pmet_HMR_2598_REV in the mitochondria. (reversible) (arm), encoded by CRAT or CPT2.
- 7.215e-06 prot_P43155 [extracellular] + pmet_HMR_2598_REV [mitochondria] => CoA [mitochondria] + O-propanoylcarnitine [mitochondria]. (reversible) (No1), encoded by CRAT.
- CoA + O-propanoylcarnitine => pmet_HMR_2598 in the mitochondria. (arm), encoded by CRAT or CPT2.
- 7.215e-06 prot_P43155 [extracellular] + pmet_HMR_2598 [mitochondria] => L-carnitine [mitochondria] + propanoyl-CoA [mitochondria]. (No1), encoded by CRAT.
- L-carnitine + malonyl-CoA => pmet_HMR_2601_REV in the mitochondria. (reversible) (arm), encoded by CRAT or CPT2.
- 7.215e-06 prot_P43155 [extracellular] + pmet_HMR_2601_REV [mitochondria] => CoA [mitochondria] + malonyl-carnitin [mitochondria]. (reversible) (No1), encoded by CRAT.
- CoA + malonyl-carnitin => pmet_HMR_2601 in the mitochondria. (arm), encoded by CRAT or CPT2.
- 7.215e-06 prot_P43155 [extracellular] + pmet_HMR_2601 [mitochondria] => L-carnitine [mitochondria] + malonyl-CoA [mitochondria]. (No1), encoded by CRAT.
- L-carnitine + tridecanoyl-CoA => pmet_HMR_2607_REV in the mitochondria. (reversible) (arm), encoded by CRAT or CPT2.
- 7.215e-06 prot_P43155 [extracellular] + pmet_HMR_2607_REV [mitochondria] => CoA [mitochondria] + tridecanoylcarnitine [mitochondria]. (reversible) (No1), encoded by CRAT.
- CoA + tridecanoylcarnitine => pmet_HMR_2607 in the mitochondria. (arm), encoded by CRAT or CPT2.
- 7.215e-06 prot_P43155 [extracellular] + pmet_HMR_2607 [mitochondria] => L-carnitine [mitochondria] + tridecanoyl-CoA [mitochondria]. (No1), encoded by CRAT.
- L-carnitine + myristoyl-CoA => pmet_HMR_2610_REV in the mitochondria. (reversible) (arm), encoded by CRAT or CPT2.
- 7.215e-06 prot_P43155 [extracellular] + pmet_HMR_2610_REV [mitochondria] => CoA [mitochondria] + tetradecanoylcarnitine [mitochondria]. (reversible) (No1), encoded by CRAT.
- CoA + tetradecanoylcarnitine => pmet_HMR_2610 in the mitochondria. (arm), encoded by CRAT or CPT2.
- 7.215e-06 prot_P43155 [extracellular] + pmet_HMR_2610 [mitochondria] => L-carnitine [mitochondria] + myristoyl-CoA [mitochondria]. (No1), encoded by CRAT.
- L-carnitine + pentadecanoyl-CoA => pmet_HMR_2625_REV in the mitochondria. (reversible) (arm), encoded by CRAT or CPT2.
- 7.215e-06 prot_P43155 [extracellular] + pmet_HMR_2625_REV [mitochondria] => CoA [mitochondria] + pentadecanoylcarnitine [mitochondria]. (reversible) (No1), encoded by CRAT.
- CoA + pentadecanoylcarnitine => pmet_HMR_2625 in the mitochondria. (arm), encoded by CRAT or CPT2.
- 7.215e-06 prot_P43155 [extracellular] + pmet_HMR_2625 [mitochondria] => L-carnitine [mitochondria] + pentadecanoyl-CoA [mitochondria]. (No1), encoded by CRAT.
- L-carnitine + palmitoyl-CoA => pmet_HMR_2630_REV in the mitochondria. (reversible) (arm), encoded by CRAT or CPT2.
- 7.215e-06 prot_P43155 [extracellular] + pmet_HMR_2630_REV [mitochondria] => CoA [mitochondria] + L-palmitoylcarnitine [mitochondria]. (reversible) (No1), encoded by CRAT.
- CoA + L-palmitoylcarnitine => pmet_HMR_2630 in the mitochondria. (arm), encoded by CRAT or CPT2.
- 7.215e-06 prot_P43155 [extracellular] + pmet_HMR_2630 [mitochondria] => L-carnitine [mitochondria] + palmitoyl-CoA [mitochondria]. (No1), encoded by CRAT.
- L-carnitine + palmitoleoyl-CoA => pmet_HMR_2640_REV in the mitochondria. (reversible) (arm), encoded by CRAT or CPT2.
- 7.215e-06 prot_P43155 [extracellular] + pmet_HMR_2640_REV [mitochondria] => CoA [mitochondria] + palmitoleoyl-carnitine [mitochondria]. (reversible) (No1), encoded by CRAT.
- CoA + palmitoleoyl-carnitine => pmet_HMR_2640 in the mitochondria. (arm), encoded by CRAT or CPT2.
- 7.215e-06 prot_P43155 [extracellular] + pmet_HMR_2640 [mitochondria] => L-carnitine [mitochondria] + palmitoleoyl-CoA [mitochondria]. (No1), encoded by CRAT.
- L-carnitine + stearoyl-CoA => pmet_HMR_2656_REV in the mitochondria. (reversible) (arm), encoded by CRAT or CPT2.
- 7.215e-06 prot_P43155 [extracellular] + pmet_HMR_2656_REV [mitochondria] => CoA [mitochondria] + stearoylcarnitine [mitochondria]. (reversible) (No1), encoded by CRAT.
- CoA + stearoylcarnitine => pmet_HMR_2656 in the mitochondria. (arm), encoded by CRAT or CPT2.
- 7.215e-06 prot_P43155 [extracellular] + pmet_HMR_2656 [mitochondria] => L-carnitine [mitochondria] + stearoyl-CoA [mitochondria]. (No1), encoded by CRAT.
- cis-vaccenoyl-CoA + L-carnitine => pmet_HMR_2662_REV in the mitochondria. (reversible) (arm), encoded by CRAT or CPT2.
- 7.215e-06 prot_P43155 [extracellular] + pmet_HMR_2662_REV [mitochondria] => CoA [mitochondria] + octadecenoylcarnitine(7) [mitochondria]. (reversible) (No1), encoded by CRAT.
- CoA + octadecenoylcarnitine(7) => pmet_HMR_2662 in the mitochondria. (arm), encoded by CRAT or CPT2.
- 7.215e-06 prot_P43155 [extracellular] + pmet_HMR_2662 [mitochondria] => cis-vaccenoyl-CoA [mitochondria] + L-carnitine [mitochondria]. (No1), encoded by CRAT.
- L-carnitine + oleoyl-CoA => pmet_HMR_2665_REV in the mitochondria. (reversible) (arm), encoded by CRAT or CPT2.
- 7.215e-06 prot_P43155 [extracellular] + pmet_HMR_2665_REV [mitochondria] => CoA [mitochondria] + L-oleoylcarnitine [mitochondria]. (reversible) (No1), encoded by CRAT.
- CoA + L-oleoylcarnitine => pmet_HMR_2665 in the mitochondria. (arm), encoded by CRAT or CPT2.
- 7.215e-06 prot_P43155 [extracellular] + pmet_HMR_2665 [mitochondria] => L-carnitine [mitochondria] + oleoyl-CoA [mitochondria]. (No1), encoded by CRAT.
- L-carnitine + nonadecanoyl-CoA => pmet_HMR_2677_REV in the mitochondria. (reversible) (arm), encoded by CRAT or CPT2.
- 7.215e-06 prot_P43155 [extracellular] + pmet_HMR_2677_REV [mitochondria] => CoA [mitochondria] + nonadecanoylcarnitine [mitochondria]. (reversible) (No1), encoded by CRAT.
- CoA + nonadecanoylcarnitine => pmet_HMR_2677 in the mitochondria. (arm), encoded by CRAT or CPT2.
- 7.215e-06 prot_P43155 [extracellular] + pmet_HMR_2677 [mitochondria] => L-carnitine [mitochondria] + nonadecanoyl-CoA [mitochondria]. (No1), encoded by CRAT.
- eicosanoyl-CoA + L-carnitine => pmet_HMR_2680_REV in the mitochondria. (reversible) (arm), encoded by CRAT or CPT2.
- 7.215e-06 prot_P43155 [extracellular] + pmet_HMR_2680_REV [mitochondria] => CoA [mitochondria] + eicosanoylcarnitine [mitochondria]. (reversible) (No1), encoded by CRAT.
- CoA + eicosanoylcarnitine => pmet_HMR_2680 in the mitochondria. (arm), encoded by CRAT or CPT2.
- 7.215e-06 prot_P43155 [extracellular] + pmet_HMR_2680 [mitochondria] => eicosanoyl-CoA [mitochondria] + L-carnitine [mitochondria]. (No1), encoded by CRAT.
- heneicosanoyl-CoA + L-carnitine => pmet_HMR_2701_REV in the mitochondria. (reversible) (arm), encoded by CRAT or CPT2.
- 7.215e-06 prot_P43155 [extracellular] + pmet_HMR_2701_REV [mitochondria] => CoA [mitochondria] + heneicosanoylcarnitine [mitochondria]. (reversible) (No1), encoded by CRAT.
- CoA + heneicosanoylcarnitine => pmet_HMR_2701 in the mitochondria. (arm), encoded by CRAT or CPT2.
- 7.215e-06 prot_P43155 [extracellular] + pmet_HMR_2701 [mitochondria] => heneicosanoyl-CoA [mitochondria] + L-carnitine [mitochondria]. (No1), encoded by CRAT.
- docosanoyl-CoA + L-carnitine => pmet_HMR_2704_REV in the mitochondria. (reversible) (arm), encoded by CRAT or CPT2.
- 7.215e-06 prot_P43155 [extracellular] + pmet_HMR_2704_REV [mitochondria] => CoA [mitochondria] + docosanoylcarnitine [mitochondria]. (reversible) (No1), encoded by CRAT.
- CoA + docosanoylcarnitine => pmet_HMR_2704 in the mitochondria. (arm), encoded by CRAT or CPT2.
- 7.215e-06 prot_P43155 [extracellular] + pmet_HMR_2704 [mitochondria] => docosanoyl-CoA [mitochondria] + L-carnitine [mitochondria]. (No1), encoded by CRAT.
- L-carnitine + linolenoyl-CoA => pmet_HMR_2713_REV in the mitochondria. (reversible) (arm), encoded by CRAT or CPT2.
- 7.215e-06 prot_P43155 [extracellular] + pmet_HMR_2713_REV [mitochondria] => CoA [mitochondria] + octadecatrienoylcarnitine [mitochondria]. (reversible) (No1), encoded by CRAT.
- CoA + octadecatrienoylcarnitine => pmet_HMR_2713 in the mitochondria. (arm), encoded by CRAT or CPT2.
- 7.215e-06 prot_P43155 [extracellular] + pmet_HMR_2713 [mitochondria] => L-carnitine [mitochondria] + linolenoyl-CoA [mitochondria]. (No1), encoded by CRAT.
- gamma-linolenoyl-CoA + L-carnitine => pmet_HMR_2750_REV in the mitochondria. (reversible) (arm), encoded by CRAT or CPT2.
- 7.215e-06 prot_P43155 [extracellular] + pmet_HMR_2750_REV [mitochondria] => CoA [mitochondria] + gamma-linolenoylcarnitine [mitochondria]. (reversible) (No1), encoded by CRAT.
- CoA + gamma-linolenoylcarnitine => pmet_HMR_2750 in the mitochondria. (arm), encoded by CRAT or CPT2.
- 7.215e-06 prot_P43155 [extracellular] + pmet_HMR_2750 [mitochondria] => gamma-linolenoyl-CoA [mitochondria] + L-carnitine [mitochondria]. (No1), encoded by CRAT.
- dihomo-gamma-linolenoyl-CoA + L-carnitine => pmet_HMR_2754_REV in the mitochondria. (reversible) (arm), encoded by CRAT or CPT2.
- 7.215e-06 prot_P43155 [extracellular] + pmet_HMR_2754_REV [mitochondria] => CoA [mitochondria] + eicosatrienoylcarnitine [mitochondria]. (reversible) (No1), encoded by CRAT.
- CoA + eicosatrienoylcarnitine => pmet_HMR_2754 in the mitochondria. (arm), encoded by CRAT or CPT2.
- 7.215e-06 prot_P43155 [extracellular] + pmet_HMR_2754 [mitochondria] => dihomo-gamma-linolenoyl-CoA [mitochondria] + L-carnitine [mitochondria]. (No1), encoded by CRAT.
- arachidonyl-CoA + L-carnitine => pmet_HMR_2758_REV in the mitochondria. (reversible) (arm), encoded by CRAT or CPT2.
- 7.215e-06 prot_P43155 [extracellular] + pmet_HMR_2758_REV [mitochondria] => arachidonyl-carnitine [mitochondria] + CoA [mitochondria]. (reversible) (No1), encoded by CRAT.
- arachidonyl-carnitine + CoA => pmet_HMR_2758 in the mitochondria. (arm), encoded by CRAT or CPT2.
- 7.215e-06 prot_P43155 [extracellular] + pmet_HMR_2758 [mitochondria] => arachidonyl-CoA [mitochondria] + L-carnitine [mitochondria]. (No1), encoded by CRAT.
- 0.0057438 prot_P23786 [extracellular] + pmet_HMR_2758 [mitochondria] => arachidonyl-CoA [mitochondria] + L-carnitine [mitochondria]. (No2), encoded by CPT2.
- 0.0057438 prot_P23786 [extracellular] + pmet_HMR_2758_REV [mitochondria] => arachidonyl-carnitine [mitochondria] + CoA [mitochondria]. (reversible) (No2), encoded by CPT2.
- 0.0057438 prot_P23786 [extracellular] + pmet_HMR_2754 [mitochondria] => dihomo-gamma-linolenoyl-CoA [mitochondria] + L-carnitine [mitochondria]. (No2), encoded by CPT2.
- 0.0057438 prot_P23786 [extracellular] + pmet_HMR_2754_REV [mitochondria] => CoA [mitochondria] + eicosatrienoylcarnitine [mitochondria]. (reversible) (No2), encoded by CPT2.
- 0.0057438 prot_P23786 [extracellular] + pmet_HMR_2750 [mitochondria] => gamma-linolenoyl-CoA [mitochondria] + L-carnitine [mitochondria]. (No2), encoded by CPT2.
- 0.0057438 prot_P23786 [extracellular] + pmet_HMR_2750_REV [mitochondria] => CoA [mitochondria] + gamma-linolenoylcarnitine [mitochondria]. (reversible) (No2), encoded by CPT2.
- 0.0057438 prot_P23786 [extracellular] + pmet_HMR_2713 [mitochondria] => L-carnitine [mitochondria] + linolenoyl-CoA [mitochondria]. (No2), encoded by CPT2.
- 0.0057438 prot_P23786 [extracellular] + pmet_HMR_2713_REV [mitochondria] => CoA [mitochondria] + octadecatrienoylcarnitine [mitochondria]. (reversible) (No2), encoded by CPT2.
- 0.0057438 prot_P23786 [extracellular] + pmet_HMR_2704 [mitochondria] => docosanoyl-CoA [mitochondria] + L-carnitine [mitochondria]. (No2), encoded by CPT2.
- 0.0057438 prot_P23786 [extracellular] + pmet_HMR_2704_REV [mitochondria] => CoA [mitochondria] + docosanoylcarnitine [mitochondria]. (reversible) (No2), encoded by CPT2.
- 0.0057438 prot_P23786 [extracellular] + pmet_HMR_2701 [mitochondria] => heneicosanoyl-CoA [mitochondria] + L-carnitine [mitochondria]. (No2), encoded by CPT2.
- 0.0057438 prot_P23786 [extracellular] + pmet_HMR_2701_REV [mitochondria] => CoA [mitochondria] + heneicosanoylcarnitine [mitochondria]. (reversible) (No2), encoded by CPT2.
- 0.0057438 prot_P23786 [extracellular] + pmet_HMR_2680 [mitochondria] => eicosanoyl-CoA [mitochondria] + L-carnitine [mitochondria]. (No2), encoded by CPT2.
- 0.0057438 prot_P23786 [extracellular] + pmet_HMR_2680_REV [mitochondria] => CoA [mitochondria] + eicosanoylcarnitine [mitochondria]. (reversible) (No2), encoded by CPT2.
- 0.0057438 prot_P23786 [extracellular] + pmet_HMR_2677 [mitochondria] => L-carnitine [mitochondria] + nonadecanoyl-CoA [mitochondria]. (No2), encoded by CPT2.
- 0.0057438 prot_P23786 [extracellular] + pmet_HMR_2677_REV [mitochondria] => CoA [mitochondria] + nonadecanoylcarnitine [mitochondria]. (reversible) (No2), encoded by CPT2.
- 0.0057438 prot_P23786 [extracellular] + pmet_HMR_2665 [mitochondria] => L-carnitine [mitochondria] + oleoyl-CoA [mitochondria]. (No2), encoded by CPT2.
- 0.0057438 prot_P23786 [extracellular] + pmet_HMR_2665_REV [mitochondria] => CoA [mitochondria] + L-oleoylcarnitine [mitochondria]. (reversible) (No2), encoded by CPT2.
- 0.0057438 prot_P23786 [extracellular] + pmet_HMR_2662 [mitochondria] => cis-vaccenoyl-CoA [mitochondria] + L-carnitine [mitochondria]. (No2), encoded by CPT2.
- 0.0057438 prot_P23786 [extracellular] + pmet_HMR_2662_REV [mitochondria] => CoA [mitochondria] + octadecenoylcarnitine(7) [mitochondria]. (reversible) (No2), encoded by CPT2.
- 0.0057438 prot_P23786 [extracellular] + pmet_HMR_2656 [mitochondria] => L-carnitine [mitochondria] + stearoyl-CoA [mitochondria]. (No2), encoded by CPT2.
- 0.0057438 prot_P23786 [extracellular] + pmet_HMR_2656_REV [mitochondria] => CoA [mitochondria] + stearoylcarnitine [mitochondria]. (reversible) (No2), encoded by CPT2.
- 0.0057438 prot_P23786 [extracellular] + pmet_HMR_2640 [mitochondria] => L-carnitine [mitochondria] + palmitoleoyl-CoA [mitochondria]. (No2), encoded by CPT2.
- 0.0057438 prot_P23786 [extracellular] + pmet_HMR_2640_REV [mitochondria] => CoA [mitochondria] + palmitoleoyl-carnitine [mitochondria]. (reversible) (No2), encoded by CPT2.
- 0.0057438 prot_P23786 [extracellular] + pmet_HMR_2630 [mitochondria] => L-carnitine [mitochondria] + palmitoyl-CoA [mitochondria]. (No2), encoded by CPT2.
- 0.0057438 prot_P23786 [extracellular] + pmet_HMR_2630_REV [mitochondria] => CoA [mitochondria] + L-palmitoylcarnitine [mitochondria]. (reversible) (No2), encoded by CPT2.
- 0.0057438 prot_P23786 [extracellular] + pmet_HMR_2625 [mitochondria] => L-carnitine [mitochondria] + pentadecanoyl-CoA [mitochondria]. (No2), encoded by CPT2.
- 0.0057438 prot_P23786 [extracellular] + pmet_HMR_2625_REV [mitochondria] => CoA [mitochondria] + pentadecanoylcarnitine [mitochondria]. (reversible) (No2), encoded by CPT2.
- 0.0057438 prot_P23786 [extracellular] + pmet_HMR_2610 [mitochondria] => L-carnitine [mitochondria] + myristoyl-CoA [mitochondria]. (No2), encoded by CPT2.
- 0.0057438 prot_P23786 [extracellular] + pmet_HMR_2610_REV [mitochondria] => CoA [mitochondria] + tetradecanoylcarnitine [mitochondria]. (reversible) (No2), encoded by CPT2.
- 0.0057438 prot_P23786 [extracellular] + pmet_HMR_2607 [mitochondria] => L-carnitine [mitochondria] + tridecanoyl-CoA [mitochondria]. (No2), encoded by CPT2.
- 0.0057438 prot_P23786 [extracellular] + pmet_HMR_2607_REV [mitochondria] => CoA [mitochondria] + tridecanoylcarnitine [mitochondria]. (reversible) (No2), encoded by CPT2.
- 0.0057438 prot_P23786 [extracellular] + pmet_HMR_2601 [mitochondria] => L-carnitine [mitochondria] + malonyl-CoA [mitochondria]. (No2), encoded by CPT2.
- 0.0057438 prot_P23786 [extracellular] + pmet_HMR_2601_REV [mitochondria] => CoA [mitochondria] + malonyl-carnitin [mitochondria]. (reversible) (No2), encoded by CPT2.
- 0.0057438 prot_P23786 [extracellular] + pmet_HMR_2598 [mitochondria] => L-carnitine [mitochondria] + propanoyl-CoA [mitochondria]. (No2), encoded by CPT2.
- 0.0057438 prot_P23786 [extracellular] + pmet_HMR_2598_REV [mitochondria] => CoA [mitochondria] + O-propanoylcarnitine [mitochondria]. (reversible) (No2), encoded by CPT2.
- 0.0057438 prot_P23786 [extracellular] + pmet_HMR_2593 [mitochondria] => acetyl-CoA [mitochondria] + L-carnitine [mitochondria]. (No2), encoded by CPT2.
- 0.0057438 prot_P23786 [extracellular] + pmet_HMR_2593_REV [mitochondria] => CoA [mitochondria] + O-acetylcarnitine [mitochondria]. (reversible) (No2), encoded by CPT2.
- CoA [mitochondria] + L-octanoylcarnitine [mitochondria] + 0.00075689 prot_Q9UKG9 [extracellular] => L-carnitine [mitochondria] + octanoyl-CoA [mitochondria]. (No1), encoded by CROT.
- pmet_HMR_0161 [mitochondria] + 0.0057438 prot_P23786 [extracellular] => butyryl-CoA [mitochondria] + L-carnitine [mitochondria]. (No2), encoded by CPT2.
- 0.0057438 prot_P23786 [extracellular] + pmet_HMR_0161_REV [mitochondria] => CoA [mitochondria] + O-butanoylcarnitine [mitochondria]. (reversible) (No2), encoded by CPT2.
- 0.0057438 prot_P23786 [extracellular] + pmet_HMR_2776_REV [mitochondria] => 10,13,16-docosatrienoyl-CoA [mitochondria] + L-carnitine [mitochondria]. (reversible) (No2), encoded by CPT2.
- 0.0057438 prot_P23786 [extracellular] + pmet_HMR_2776 [mitochondria] => 10,13,16-docosatrienoylcarnitine [mitochondria] + CoA [mitochondria]. (No2), encoded by CPT2.
- 0.0057438 prot_P23786 [extracellular] + pmet_HMR_2773_REV [mitochondria] => (13Z,16Z)-docosadienoyl-CoA [mitochondria] + L-carnitine [mitochondria]. (reversible) (No2), encoded by CPT2.
- 0.0057438 prot_P23786 [extracellular] + pmet_HMR_2773 [mitochondria] => (13Z,16Z)-docosadienoylcarnitine [mitochondria] + CoA [mitochondria] + H+ [mitochondria]. (No2), encoded by CPT2.
- 0.0057438 prot_P23786 [extracellular] + pmet_HMR_2770_REV [mitochondria] => (11Z,14Z)-eicosadienoyl-CoA [mitochondria] + L-carnitine [mitochondria]. (reversible) (No2), encoded by CPT2.
- 0.0057438 prot_P23786 [extracellular] + pmet_HMR_2770 [mitochondria] => CoA [mitochondria] + eicosadienoylcarnitine [mitochondria]. (No2), encoded by CPT2.
- 0.0057438 prot_P23786 [extracellular] + pmet_HMR_2766_REV [mitochondria] => (4Z,7Z,10Z,13Z,16Z)-docosapentaenoyl-CoA [mitochondria] + L-carnitine [mitochondria]. (reversible) (No2), encoded by CPT2.
- 0.0057438 prot_P23786 [extracellular] + pmet_HMR_2766 [mitochondria] => (4Z,7Z,10Z,13Z,16Z)-docosapentaenoylcarnitine [mitochondria] + CoA [mitochondria]. (No2), encoded by CPT2.
- 0.0057438 prot_P23786 [extracellular] + pmet_HMR_2761_REV [mitochondria] => (7Z,10Z,13Z,16Z)-docosatetraenoyl-CoA [mitochondria] + L-carnitine [mitochondria]. (reversible) (No2), encoded by CPT2.
- 0.0057438 prot_P23786 [extracellular] + pmet_HMR_2761 [mitochondria] => CoA [mitochondria] + ocosatetraenoylcarnitine [mitochondria]. (No2), encoded by CPT2.
- 0.0057438 prot_P23786 [extracellular] + pmet_HMR_2741_REV [mitochondria] => 10,13,16,19-docosatetraenoyl-CoA [mitochondria] + L-carnitine [mitochondria]. (reversible) (No2), encoded by CPT2.
- 0.0057438 prot_P23786 [extracellular] + pmet_HMR_2741 [mitochondria] => 10,13,16,19-docosatetraenoylcarnitine [mitochondria] + CoA [mitochondria]. (No2), encoded by CPT2.
- 0.0057438 prot_P23786 [extracellular] + pmet_HMR_2738_REV [mitochondria] => 13,16,19-docosatrienoyl-CoA [mitochondria] + L-carnitine [mitochondria]. (reversible) (No2), encoded by CPT2.
- 0.0057438 prot_P23786 [extracellular] + pmet_HMR_2738 [mitochondria] => 13,16,19-docosatrienoylcarnitine [mitochondria] + CoA [mitochondria]. (No2), encoded by CPT2.
- 0.0057438 prot_P23786 [extracellular] + pmet_HMR_2735_REV [mitochondria] => (11Z,14Z,17Z)-eicosatrienoyl-CoA [mitochondria] + L-carnitine [mitochondria]. (reversible) (No2), encoded by CPT2.
- 0.0057438 prot_P23786 [extracellular] + pmet_HMR_2735 [mitochondria] => (11Z,14Z,17Z)-eicosatrienoylcarnitine [mitochondria] + CoA [mitochondria]. (No2), encoded by CPT2.
- 0.0057438 prot_P23786 [extracellular] + pmet_HMR_2732_REV [mitochondria] => (4Z,7Z,10Z,13Z,16Z,19Z)-docosahexaenoyl-CoA [mitochondria] + L-carnitine [mitochondria]. (reversible) (No2), encoded by CPT2.
- 0.0057438 prot_P23786 [extracellular] + pmet_HMR_2732 [mitochondria] => CoA [mitochondria] + docosahexaenoylcarnitine [mitochondria]. (No2), encoded by CPT2.
- 0.0057438 prot_P23786 [extracellular] + pmet_HMR_2729_REV [mitochondria] => (7Z,10Z,13Z,16Z,19Z)-docosapentaenoyl-CoA [mitochondria] + L-carnitine [mitochondria]. (reversible) (No2), encoded by CPT2.
- 0.0057438 prot_P23786 [extracellular] + pmet_HMR_2729 [mitochondria] => (7Z,10Z,13Z,16Z,19Z)-docosapentaenoylcarnitine [mitochondria] + CoA [mitochondria]. (No2), encoded by CPT2.
- 0.0057438 prot_P23786 [extracellular] + pmet_HMR_2724_REV [mitochondria] => (5Z,8Z,11Z,14Z,17Z)-eicosapentaenoyl-CoA [mitochondria] + L-carnitine [mitochondria]. (reversible) (No2), encoded by CPT2.
- 0.0057438 prot_P23786 [extracellular] + pmet_HMR_2724 [mitochondria] => (5Z,8Z,11Z,14Z,17Z)-eicosapentaenoylcarnitine [mitochondria] + CoA [mitochondria]. (No2), encoded by CPT2.
- 0.0057438 prot_P23786 [extracellular] + pmet_HMR_2719_REV [mitochondria] => (8Z,11Z,14Z,17Z)-eicosatetraenoyl-CoA [mitochondria] + L-carnitine [mitochondria]. (reversible) (No2), encoded by CPT2.
- 0.0057438 prot_P23786 [extracellular] + pmet_HMR_2719 [mitochondria] => (8Z,11Z,14Z,17Z)-eicosatetraenoylcarnitine [mitochondria] + CoA [mitochondria]. (No2), encoded by CPT2.
- 0.0057438 prot_P23786 [extracellular] + pmet_HMR_2716_REV [mitochondria] => (6Z,9Z,12Z,15Z)-octadecatetraenoyl-CoA [mitochondria] + L-carnitine [mitochondria]. (reversible) (No2), encoded by CPT2.
- 0.0057438 prot_P23786 [extracellular] + pmet_HMR_2716 [mitochondria] => (6Z,9Z,12Z,15Z)-octadecatetraenoylcarnitine [mitochondria] + CoA [mitochondria]. (No2), encoded by CPT2.
- 0.0057438 prot_P23786 [extracellular] + pmet_HMR_2710_REV [mitochondria] => (11Z)-docosenoyl-CoA [mitochondria] + L-carnitine [mitochondria]. (reversible) (No2), encoded by CPT2.
- 0.0057438 prot_P23786 [extracellular] + pmet_HMR_2710 [mitochondria] => CoA [mitochondria] + docosenoylcarnitine(11) [mitochondria]. (No2), encoded by CPT2.
- 0.0057438 prot_P23786 [extracellular] + pmet_HMR_2707_REV [mitochondria] => (13Z)-docosenoyl-CoA [mitochondria] + L-carnitine [mitochondria]. (reversible) (No2), encoded by CPT2.
- 0.0057438 prot_P23786 [extracellular] + pmet_HMR_2707 [mitochondria] => CoA [mitochondria] + docosenoylcarnitine [mitochondria]. (No2), encoded by CPT2.
- 0.0057438 prot_P23786 [extracellular] + pmet_HMR_2697_REV [mitochondria] => (5Z,8Z,11Z)-eicosatrienoyl-CoA [mitochondria] + L-carnitine [mitochondria]. (reversible) (No2), encoded by CPT2.
- 0.0057438 prot_P23786 [extracellular] + pmet_HMR_2697 [mitochondria] => (5Z,8Z,11Z)-eicosatrienoylcarnitine [mitochondria] + CoA [mitochondria]. (No2), encoded by CPT2.
- 0.0057438 prot_P23786 [extracellular] + pmet_HMR_2692_REV [mitochondria] => (8Z,11Z)-eicosadienoyl-CoA [mitochondria] + L-carnitine [mitochondria]. (reversible) (No2), encoded by CPT2.
- 0.0057438 prot_P23786 [extracellular] + pmet_HMR_2692 [mitochondria] => (8Z,11Z)-eicosadienoylcarnitine [mitochondria] + CoA [mitochondria]. (No2), encoded by CPT2.
- 0.0057438 prot_P23786 [extracellular] + pmet_HMR_2689_REV [mitochondria] => 9-eicosenoyl-CoA [mitochondria] + L-carnitine [mitochondria]. (reversible) (No2), encoded by CPT2.
- 0.0057438 prot_P23786 [extracellular] + pmet_HMR_2689 [mitochondria] => CoA [mitochondria] + eicosenoylcarnitine(11) [mitochondria]. (No2), encoded by CPT2.
- 0.0057438 prot_P23786 [extracellular] + pmet_HMR_2686_REV [mitochondria] => (11Z)-eicosenoyl-CoA [mitochondria] + L-carnitine [mitochondria]. (reversible) (No2), encoded by CPT2.
- 0.0057438 prot_P23786 [extracellular] + pmet_HMR_2686 [mitochondria] => CoA [mitochondria] + eicosenoylcarnitine(9) [mitochondria]. (No2), encoded by CPT2.
- 0.0057438 prot_P23786 [extracellular] + pmet_HMR_2683_REV [mitochondria] => (13Z)-eicosenoyl-CoA [mitochondria] + L-carnitine [mitochondria]. (reversible) (No2), encoded by CPT2.
- 0.0057438 prot_P23786 [extracellular] + pmet_HMR_2683 [mitochondria] => CoA [mitochondria] + eicosenoylcarnitine(7) [mitochondria]. (No2), encoded by CPT2.
- 0.0057438 prot_P23786 [extracellular] + pmet_HMR_2674_REV [mitochondria] => (6Z,9Z)-octadecadienoyl-CoA [mitochondria] + L-carnitine [mitochondria]. (reversible) (No2), encoded by CPT2.
- 0.0057438 prot_P23786 [extracellular] + pmet_HMR_2674 [mitochondria] => (6Z,9Z)-octadecadienoylcarnitine [mitochondria] + CoA [mitochondria]. (No2), encoded by CPT2.
- 0.0057438 prot_P23786 [extracellular] + pmet_HMR_2671_REV [mitochondria] => (7Z)-octadecenoyl-CoA [mitochondria] + L-carnitine [mitochondria]. (reversible) (No2), encoded by CPT2.
- 0.0057438 prot_P23786 [extracellular] + pmet_HMR_2671 [mitochondria] => CoA [mitochondria] + octadecenoylcarnitine(11) [mitochondria]. (No2), encoded by CPT2.
- 0.0057438 prot_P23786 [extracellular] + pmet_HMR_2668_REV [mitochondria] => (9E)-octadecenoyl-CoA [mitochondria] + L-carnitine [mitochondria]. (reversible) (No2), encoded by CPT2.
- 0.0057438 prot_P23786 [extracellular] + pmet_HMR_2668 [mitochondria] => (9E)-octadecenoylcarnitine [mitochondria] + CoA [mitochondria]. (No2), encoded by CPT2.
- 0.0057438 prot_P23786 [extracellular] + pmet_HMR_2659_REV [mitochondria] => (13Z)-octadecenoyl-CoA [mitochondria] + L-carnitine [mitochondria]. (reversible) (No2), encoded by CPT2.
- 0.0057438 prot_P23786 [extracellular] + pmet_HMR_2659 [mitochondria] => CoA [mitochondria] + octadecenoylcarnitine(5) [mitochondria]. (No2), encoded by CPT2.
- 0.0057438 prot_P23786 [extracellular] + pmet_HMR_2653_REV [mitochondria] => 9-heptadecenoyl-CoA [mitochondria] + L-carnitine [mitochondria]. (reversible) (No2), encoded by CPT2.
- 0.0057438 prot_P23786 [extracellular] + pmet_HMR_2653 [mitochondria] => CoA [mitochondria] + heptadecenoylcarnitine(8) [mitochondria]. (No2), encoded by CPT2.
- 0.0057438 prot_P23786 [extracellular] + pmet_HMR_2622_REV [mitochondria] => 5-tetradecenoyl-CoA [mitochondria] + L-carnitine [mitochondria]. (reversible) (No2), encoded by CPT2.
- 0.0057438 prot_P23786 [extracellular] + pmet_HMR_2622 [mitochondria] => CoA [mitochondria] + tetradecenoylcarnitine(9) [mitochondria]. (No2), encoded by CPT2.
- 0.0057438 prot_P23786 [extracellular] + pmet_HMR_2618_REV [mitochondria] => (7Z)-tetradecenoyl-CoA [mitochondria] + L-carnitine [mitochondria]. (reversible) (No2), encoded by CPT2.
- 0.0057438 prot_P23786 [extracellular] + pmet_HMR_2618 [mitochondria] => CoA [mitochondria] + tetradecenoylcarnitine(7) [mitochondria]. (No2), encoded by CPT2.
- 0.0057438 prot_P23786 [extracellular] + pmet_HMR_2613_REV [mitochondria] => (9E)-tetradecenoyl-CoA [mitochondria] + L-carnitine [mitochondria]. (reversible) (No2), encoded by CPT2.
- 0.0057438 prot_P23786 [extracellular] + pmet_HMR_2613 [mitochondria] => CoA [mitochondria] + tetradecenoylcarnitine(5) [mitochondria]. (No2), encoded by CPT2.
- CoA + linoleic-carnitine => pmet_HMR_2745 in the mitochondria. (arm), encoded by CRAT or CPT2.
- 7.215e-06 prot_P43155 [extracellular] + pmet_HMR_2745 [mitochondria] => L-carnitine [mitochondria] + linoleoyl-CoA [mitochondria]. (No1), encoded by CRAT.
- 0.0057438 prot_P23786 [extracellular] + pmet_HMR_2745 [mitochondria] => L-carnitine [mitochondria] + linoleoyl-CoA [mitochondria]. (No2), encoded by CPT2.
- 0.0057438 prot_P23786 [extracellular] + pmet_HMR_2650_REV [mitochondria] => (10Z)-heptadecenoyl-CoA [mitochondria] + L-carnitine [mitochondria]. (reversible) (No2), encoded by CPT2.
- 0.0057438 prot_P23786 [extracellular] + pmet_HMR_2646 [mitochondria] => heptadecanoyl-CoA [mitochondria] + L-carnitine [mitochondria]. (No2), encoded by CPT2.
- 0.0057438 prot_P23786 [extracellular] + pmet_HMR_2635_REV [mitochondria] => 7-hexadecenoyl-CoA [mitochondria] + L-carnitine [mitochondria]. (reversible) (No2), encoded by CPT2.
- 0.0057438 prot_P23786 [extracellular] + pmet_HMR_2604 [mitochondria] => lauroyl-CoA [mitochondria] + L-carnitine [mitochondria]. (No2), encoded by CPT2.

Subsystem: Carnitine shuttle (mitochondrial)